One subsystem of AGORA2 Escherichia coli O104 H4 str H112180283, a genome-scale metabolic model of Escherichia coli O104 H4 str H112180283, version 2.01: 1144 reactions (part 6 of 6).

- SCH 57871 Glucuronide [extracellular space] <=> SCH 57871 Glucuronide [periplasm]. SCH 57871 Glucuronide diffusion extracellular to periplasm, no gene assigned.
- proton [periplasm] + SCH 57871 Glucuronide [periplasm] => proton [cytosol] + SCH 57871 Glucuronide [cytosol]. Glucuronate transport in via proton symport SCH 57871 Glucuronide, periplasmatic, no gene assigned.
- SCH 57871 [cytosol] => SCH 57871 [periplasm]. beta-glucuronidase reaction product export SCH 57871, periplasmatic, no gene assigned.
- SCH 57871 [extracellular space] <=> SCH 57871 [periplasm]. SCH 57871 diffusion extracellular to periplasm, no gene assigned.
- selenite [extracellular space] <=> selenite [periplasm]. selenite diffusion extracellular to periplasm, no gene assigned.
- selenate [extracellular space] <=> selenate [periplasm]. selenate diffusion extracellular to periplasm, no gene assigned.
- D-serine [extracellular space] <=> D-serine [periplasm]. D-serine diffusion extracellular to periplasm, no gene assigned.
- proton [periplasm] + D-serine [periplasm] <=> proton [cytosol] + D-serine [cytosol]. d_Serine transport via proton symport, periplasmatic, no gene assigned.
- L-serine [extracellular space] <=> L-serine [periplasm]. L-serine diffusion extracellular to periplasm, no gene assigned.
- proton [periplasm] + L-serine [periplasm] => proton [cytosol] + L-serine [cytosol]. Major Facilitator (Mfs) Tcdb:2.A.18.8.1, periplasmatic, no gene assigned.
- L-serine [periplasm] <=> L-serine [cytosol]. Major Facilitator (Mfs) Tcdb:2.A.1.44.1, periplasmatic, no gene assigned.
- Nw 1689 Acyl Glucuronide [extracellular space] <=> Nw 1689 Acyl Glucuronide [periplasm]. Nw 1689 Acyl Glucuronide diffusion extracellular to periplasm, no gene assigned.
- proton [periplasm] + Nw 1689 Acyl Glucuronide [periplasm] => proton [cytosol] + Nw 1689 Acyl Glucuronide [cytosol]. Glucuronate transport in via proton symport Nw 1689 Acyl Glucuronide, periplasmatic, no gene assigned.
- Nw 1689 (N-Dealkylated Safinamide) [cytosol] => Nw 1689 (N-Dealkylated Safinamide) [periplasm]. beta-glucuronidase reaction product export Nw 1689 (N-Dealkylated Safinamide), periplasmatic, no gene assigned.
- Nw 1689 (N-Dealkylated Safinamide) [extracellular space] <=> Nw 1689 (N-Dealkylated Safinamide) [periplasm]. Nw 1689 (N-Dealkylated Safinamide) diffusion extracellular to periplasm, no gene assigned.
- Sulfathiazole Glucuronide [extracellular space] <=> Sulfathiazole Glucuronide [periplasm]. Sulfathiazole Glucuronide diffusion extracellular to periplasm, no gene assigned.
- proton [periplasm] + Sulfathiazole Glucuronide [periplasm] => proton [cytosol] + Sulfathiazole Glucuronide [cytosol]. Glucuronate transport in via proton symport Sulfathiazole Glucuronide, periplasmatic, no gene assigned.
- Sulfathiazole [cytosol] => Sulfathiazole [periplasm]. beta-glucuronidase reaction product export Sulfathiazole, periplasmatic, no gene assigned.
- Sulfathiazole [extracellular space] <=> Sulfathiazole [periplasm]. Sulfathiazole diffusion extracellular to periplasm, no gene assigned.
- Siroheme [extracellular space] <=> Siroheme [periplasm]. Siroheme diffusion extracellular to periplasm, no gene assigned.
- ATP [cytosol] + Water [cytosol] + Siroheme [periplasm] => ADP [cytosol] + proton [cytosol] + hydrogenphosphate [cytosol] + Siroheme [cytosol]. Siroheme transport via ABC system, periplasmatic, no gene assigned.
- simvastatin-acyl-glucuronide [extracellular space] <=> simvastatin-acyl-glucuronide [periplasm]. simvastatin-acyl-glucuronide diffusion extracellular to periplasm, no gene assigned.
- proton [periplasm] + simvastatin-acyl-glucuronide [periplasm] => proton [cytosol] + simvastatin-acyl-glucuronide [cytosol]. Glucuronate transport in via proton symport simvastatin-acyl-glucuronide, periplasmatic, no gene assigned.
- 2-Sulfamoylacetylphenol Glucuronide [extracellular space] <=> 2-Sulfamoylacetylphenol Glucuronide [periplasm]. 2-Sulfamoylacetylphenol Glucuronide diffusion extracellular to periplasm, no gene assigned.
- proton [periplasm] + 2-Sulfamoylacetylphenol Glucuronide [periplasm] => proton [cytosol] + 2-Sulfamoylacetylphenol Glucuronide [cytosol]. Glucuronate transport in via proton symport 2-Sulfamoylacetylphenol Glucuronide, periplasmatic, no gene assigned.
- 2-Sulfamoylacetylphenol [cytosol] => 2-Sulfamoylacetylphenol [periplasm]. beta-glucuronidase reaction product export 2-Sulfamoylacetylphenol, periplasmatic, no gene assigned.
- 2-Sulfamoylacetylphenol [extracellular space] <=> 2-Sulfamoylacetylphenol [periplasm]. 2-Sulfamoylacetylphenol diffusion extracellular to periplasm, no gene assigned.
- simvastatin dihydroxy acid form [cytosol] => simvastatin dihydroxy acid form [periplasm]. beta-glucuronidase reaction product export simvastatin dihydroxy acid form, periplasmatic, no gene assigned.
- simvastatin dihydroxy acid form [extracellular space] <=> simvastatin dihydroxy acid form [periplasm]. simvastatin dihydroxy acid form diffusion extracellular to periplasm, no gene assigned.
- SN38 glucuronide [extracellular space] <=> SN38 glucuronide [periplasm]. SN38 glucuronide diffusion extracellular to periplasm, no gene assigned.
- proton [periplasm] + SN38 glucuronide [periplasm] => proton [cytosol] + SN38 glucuronide [cytosol]. Glucuronate transport in via proton symport SN38 glucuronide, periplasmatic, no gene assigned.
- SN-38 [cytosol] => SN-38 [periplasm]. beta-glucuronidase reaction product export SN-38 (active metabolite of irinotecan), periplasmatic, no gene assigned.
- SN-38 [extracellular space] <=> SN-38 [periplasm]. SN-38 diffusion extracellular to periplasm, no gene assigned.
- sulfate [extracellular space] <=> sulfate [periplasm]. sulfate diffusion extracellular to periplasm, no gene assigned.
- proton [periplasm] + sulfate [periplasm] <=> proton [cytosol] + sulfate [cytosol]. sulfate transport in via proton symport, periplasmatic, no gene assigned.
- ATP [cytosol] + Water [cytosol] + sulfate [periplasm] => ADP [cytosol] + proton [cytosol] + hydrogenphosphate [cytosol] + sulfate [cytosol]. sulfate transport via ABC system, periplasmatic (EC 3.6.3.25), no gene assigned.
- Spermidine [extracellular space] <=> Spermidine [periplasm]. Spermidine diffusion extracellular to periplasm, no gene assigned.
- ATP [cytosol] + Water [cytosol] + Spermidine [periplasm] => ADP [cytosol] + proton [cytosol] + hydrogenphosphate [cytosol] + Spermidine [cytosol]. spermidine transport via ABC system, periplasmatic (EC 3.6.3.31), no gene assigned.
- Sulfinpyrazone Glucuronide [extracellular space] <=> Sulfinpyrazone Glucuronide [periplasm]. Sulfinpyrazone Glucuronide diffusion extracellular to periplasm, no gene assigned.
- proton [periplasm] + Sulfinpyrazone Glucuronide [periplasm] => proton [cytosol] + Sulfinpyrazone Glucuronide [cytosol]. Glucuronate transport in via proton symport Sulfinpyrazone Glucuronide, periplasmatic, no gene assigned.
- Sulfinpyrazone Sulfone Glucuronide [extracellular space] <=> Sulfinpyrazone Sulfone Glucuronide [periplasm]. Sulfinpyrazone Sulfone Glucuronide diffusion extracellular to periplasm, no gene assigned.
- proton [periplasm] + Sulfinpyrazone Sulfone Glucuronide [periplasm] => proton [cytosol] + Sulfinpyrazone Sulfone Glucuronide [cytosol]. Glucuronate transport in via proton symport Sulfinpyrazone Sulfone Glucuronide, periplasmatic, no gene assigned.
- Sulfinpyrazone Sulfone [cytosol] => Sulfinpyrazone Sulfone [periplasm]. beta-glucuronidase reaction product export Sulfinpyrazone Sulfone, periplasmatic, no gene assigned.
- Sulfinpyrazone Sulfone [extracellular space] <=> Sulfinpyrazone Sulfone [periplasm]. Sulfinpyrazone Sulfone diffusion extracellular to periplasm, no gene assigned.
- Sulfinpyrazone [cytosol] => Sulfinpyrazone [periplasm]. beta-glucuronidase reaction product export Sulfinpyrazone, periplasmatic, no gene assigned.
- Sulfinpyrazone [extracellular space] <=> Sulfinpyrazone [periplasm]. Sulfinpyrazone diffusion extracellular to periplasm, no gene assigned.
- Sitagliptin M3 (Ether Glucuronide Conjugate Of A Hydroxylated Derivative) [extracellular space] <=> Sitagliptin M3 (Ether Glucuronide Conjugate Of A Hydroxylated Derivative) [periplasm]. Sitagliptin M3 (Ether Glucuronide Conjugate Of A Hydroxylated Derivative) diffusion extracellular to periplasm, no gene assigned.
- proton [periplasm] + Sitagliptin M3 (Ether Glucuronide Conjugate Of A Hydroxylated Derivative) [periplasm] => proton [cytosol] + Sitagliptin M3 (Ether Glucuronide Conjugate Of A Hydroxylated Derivative) [cytosol]. Glucuronate transport in via proton symport Sitagliptin M3 (Ether Glucuronide Conjugate Of A Hydroxylated Derivative), periplasm... <Preview truncated at 128 characters>, no gene assigned.
- Sitagliptin M4 (N-Carbomyl Glucuronide Conjugate) [extracellular space] <=> Sitagliptin M4 (N-Carbomyl Glucuronide Conjugate) [periplasm]. Sitagliptin M4 (N-Carbomyl Glucuronide Conjugate) diffusion extracellular to periplasm, no gene assigned.
- proton [periplasm] + Sitagliptin M4 (N-Carbomyl Glucuronide Conjugate) [periplasm] => proton [cytosol] + Sitagliptin M4 (N-Carbomyl Glucuronide Conjugate) [cytosol]. Glucuronate transport in via proton symport Sitagliptin M4 (N-Carbomyl Glucuronide Conjugate), periplasmatic, no gene assigned.
- Sitagliptin [cytosol] => Sitagliptin [periplasm]. beta-glucuronidase reaction product export Sitagliptin, periplasmatic, no gene assigned.
- Sitagliptin [extracellular space] <=> Sitagliptin [periplasm]. Sitagliptin diffusion extracellular to periplasm, no gene assigned.
- Sucrose [extracellular space] <=> Sucrose [periplasm]. Sucrose diffusion extracellular to periplasm, no gene assigned.
- Phosphoenolpyruvate [cytosol] + Sucrose [periplasm] => Pyruvate [cytosol] + Sucrose 6-phosphate [cytosol]. sucrose transport via PEP:Pyr PTS, periplasmatic, no gene assigned.
- sulfoacetate [extracellular space] <=> sulfoacetate [periplasm]. sulfoacetate diffusion extracellular to periplasm, no gene assigned.
- ATP [cytosol] + Water [cytosol] + sulfoacetate [periplasm] => ADP [cytosol] + proton [cytosol] + hydrogenphosphate [cytosol] + sulfoacetate [cytosol]. sulfoacetate transport via ABC system, periplasmatic, no gene assigned.
- S-4-Hydroxywarfarin Glucuronate [extracellular space] <=> S-4-Hydroxywarfarin Glucuronate [periplasm]. S-4-Hydroxywarfarin Glucuronate diffusion extracellular to periplasm, no gene assigned.
- S-4-Hydroxywarfarin Glucuronate [periplasm] + proton [periplasm] => S-4-Hydroxywarfarin Glucuronate [cytosol] + proton [cytosol]. Glucuronate transport in via proton symport S-4-Hydroxywarfarin Glucuronate, periplasmatic, no gene assigned.
- S-4-Hydroxywarfarin [cytosol] => S-4-Hydroxywarfarin [periplasm]. beta-glucuronidase reaction product export S-4-Hydroxywarfarin, periplasmatic, no gene assigned.
- S-4-Hydroxywarfarin [extracellular space] <=> S-4-Hydroxywarfarin [periplasm]. S-4-Hydroxywarfarin diffusion extracellular to periplasm, no gene assigned.
- S-6-Hydroxywarfarin Glucuronate [extracellular space] <=> S-6-Hydroxywarfarin Glucuronate [periplasm]. S-6-Hydroxywarfarin Glucuronate diffusion extracellular to periplasm, no gene assigned.
- S-6-Hydroxywarfarin Glucuronate [periplasm] + proton [periplasm] => S-6-Hydroxywarfarin Glucuronate [cytosol] + proton [cytosol]. Glucuronate transport in via proton symport S-6-Hydroxywarfarin Glucuronate, periplasmatic, no gene assigned.
- S-6-Hydroxywarfarin [cytosol] => S-6-Hydroxywarfarin [periplasm]. beta-glucuronidase reaction product export S-6-Hydroxywarfarin, periplasmatic, no gene assigned.
- S-6-Hydroxywarfarin [extracellular space] <=> S-6-Hydroxywarfarin [periplasm]. S-6-Hydroxywarfarin diffusion extracellular to periplasm, no gene assigned.
- D-Tagaturonate [extracellular space] <=> D-Tagaturonate [periplasm]. D-Tagaturonate diffusion extracellular to periplasm, no gene assigned.
- ATP [cytosol] + Water [cytosol] + D-Tagaturonate [periplasm] => ADP [cytosol] + proton [cytosol] + hydrogenphosphate [cytosol] + D-Tagaturonate [cytosol]. D-Tagaturonate transport via ABC system, periplasmatic, no gene assigned.
- N-(2-Methyl-3-Chlorophenyl)-Anthranilic Acid [extracellular space] <=> N-(2-Methyl-3-Chlorophenyl)-Anthranilic Acid [periplasm]. N-(2-Methyl-3-Chlorophenyl)-Anthranilic Acid diffusion extracellular to periplasm, no gene assigned.
- proton [periplasm] + N-(2-Methyl-3-Chlorophenyl)-Anthranilic Acid [periplasm] => proton [cytosol] + N-(2-Methyl-3-Chlorophenyl)-Anthranilic Acid [cytosol]. Glucuronate transport in via proton symport N-(2-Methyl-3-Chlorophenyl)-Anthranilic Acid, periplasmatic, no gene assigned.
- Taurine [extracellular space] <=> Taurine [periplasm]. Taurine diffusion extracellular to periplasm, no gene assigned.
- ATP [cytosol] + Water [cytosol] + Taurine [periplasm] => ADP [cytosol] + proton [cytosol] + hydrogenphosphate [cytosol] + Taurine [cytosol]. taurine transport via ABC system, periplasmatic (EC 3.6.3.36), no gene assigned.
- Troglitazone Glucuronide [extracellular space] <=> Troglitazone Glucuronide [periplasm]. Troglitazone Glucuronide diffusion extracellular to periplasm, no gene assigned.
- proton [periplasm] + Troglitazone Glucuronide [periplasm] => proton [cytosol] + Troglitazone Glucuronide [cytosol]. Glucuronate transport in via proton symport Troglitazone Glucuronide, periplasmatic, no gene assigned.
- Troglitazone [cytosol] => Troglitazone [periplasm]. beta-glucuronidase reaction product export Troglitazone, periplasmatic, no gene assigned.
- Troglitazone [extracellular space] <=> Troglitazone [periplasm]. Troglitazone diffusion extracellular to periplasm, no gene assigned.
- 5,6,7,8-Tetrahydrofolate [cytosol] => 5,6,7,8-Tetrahydrofolate [periplasm]. Tetrahydrofolate secretion, periplasmatic, no gene assigned.
- 5,6,7,8-Tetrahydrofolate [extracellular space] <=> 5,6,7,8-Tetrahydrofolate [periplasm]. 5,6,7,8-Tetrahydrofolate diffusion extracellular to periplasm, no gene assigned.
- Thiamin [extracellular space] <=> Thiamin [periplasm]. Thiamin diffusion extracellular to periplasm, no gene assigned.
- ATP [cytosol] + Water [cytosol] + Thiamin [periplasm] => ADP [cytosol] + proton [cytosol] + hydrogenphosphate [cytosol] + Thiamin [cytosol]. thiamine transport via ABC system, periplasmatic, no gene assigned.
- Thiamin [cytosol] => Thiamin [periplasm]. Thiamine export via diffusion, periplasmatic, no gene assigned.
- L-threonine [extracellular space] <=> L-threonine [periplasm]. L-threonine diffusion extracellular to periplasm, no gene assigned.
- proton [periplasm] + L-threonine [periplasm] <=> proton [cytosol] + L-threonine [cytosol]. L-threonine reversible transport via proton symport, periplasmatic, no gene assigned.
- thiomethyl-sulphoxide-conjugate-acetaminophen [cytosol] => thiomethyl-sulphoxide-conjugate-acetaminophen [periplasm]. beta-glucuronidase reaction product export thiomethyl-sulphoxide-conjugate-acetaminophen, periplasmatic, no gene assigned.
- thiomethyl-sulphoxide-conjugate-acetaminophen [extracellular space] <=> thiomethyl-sulphoxide-conjugate-acetaminophen [periplasm]. thiomethyl-sulphoxide-conjugate-acetaminophen diffusion extracellular to periplasm, no gene assigned.
- Thymidine [extracellular space] <=> Thymidine [periplasm]. Thymidine diffusion extracellular to periplasm, no gene assigned.
- proton [periplasm] + Thymidine [periplasm] <=> proton [cytosol] + Thymidine [cytosol]. Thymidine Transport in via Proton Symport Reversible, periplasmatic, no gene assigned.
- Sodium [periplasm] + Thymidine [periplasm] => Sodium [cytosol] + Thymidine [cytosol]. Thymidine Transport in via Sodium Symport, periplasmatic, no gene assigned.
- Tolfenamic Acid 1A [cytosol] => Tolfenamic Acid 1A [periplasm]. beta-glucuronidase reaction product export Tolfenamic Acid 1A, periplasmatic, no gene assigned.
- Tolfenamic Acid 1A [extracellular space] <=> Tolfenamic Acid 1A [periplasm]. Tolfenamic Acid 1A diffusion extracellular to periplasm, no gene assigned.
- Tolfenamic Acid 1B [cytosol] => Tolfenamic Acid 1B [periplasm]. beta-glucuronidase reaction product export Tolfenamic Acid 1B, periplasmatic, no gene assigned.
- Tolfenamic Acid 1B [extracellular space] <=> Tolfenamic Acid 1B [periplasm]. Tolfenamic Acid 1B diffusion extracellular to periplasm, no gene assigned.
- Tolfenamic Acid 1X [cytosol] => Tolfenamic Acid 1X [periplasm]. beta-glucuronidase reaction product export Tolfenamic Acid 1X, periplasmatic, no gene assigned.
- Tolfenamic Acid 1X [extracellular space] <=> Tolfenamic Acid 1X [periplasm]. Tolfenamic Acid 1X diffusion extracellular to periplasm, no gene assigned.
- Tolfenamic Acid 2A [cytosol] => Tolfenamic Acid 2A [periplasm]. beta-glucuronidase reaction product export Tolfenamic Acid 2A, periplasmatic, no gene assigned.
- Tolfenamic Acid 2A [extracellular space] <=> Tolfenamic Acid 2A [periplasm]. Tolfenamic Acid 2A diffusion extracellular to periplasm, no gene assigned.
- Tolfenamic Acid 2 [cytosol] => Tolfenamic Acid 2 [periplasm]. beta-glucuronidase reaction product export Tolfenamic Acid 2, periplasmatic, no gene assigned.
- Tolfenamic Acid 2 [extracellular space] <=> Tolfenamic Acid 2 [periplasm]. Tolfenamic Acid 2 diffusion extracellular to periplasm, no gene assigned.
- Tolfenamic Acid 3 [cytosol] => Tolfenamic Acid 3 [periplasm]. beta-glucuronidase reaction product export Tolfenamic Acid 3, periplasmatic, no gene assigned.
- Tolfenamic Acid 3 [extracellular space] <=> Tolfenamic Acid 3 [periplasm]. Tolfenamic Acid 3 diffusion extracellular to periplasm, no gene assigned.
- Tolfenamic Acid 4 [cytosol] => Tolfenamic Acid 4 [periplasm]. beta-glucuronidase reaction product export Tolfenamic Acid 4, periplasmatic, no gene assigned.
- Tolfenamic Acid 4 [extracellular space] <=> Tolfenamic Acid 4 [periplasm]. Tolfenamic Acid 4 diffusion extracellular to periplasm, no gene assigned.
- N-(2-Hydroxymethyl-3-Chlorophenyl)-Anthranilic Acid [extracellular space] <=> N-(2-Hydroxymethyl-3-Chlorophenyl)-Anthranilic Acid [periplasm]. N-(2-Hydroxymethyl-3-Chlorophenyl)-Anthranilic Acid  diffusion extracellular to periplasm, no gene assigned.
- proton [periplasm] + N-(2-Hydroxymethyl-3-Chlorophenyl)-Anthranilic Acid [periplasm] => proton [cytosol] + N-(2-Hydroxymethyl-3-Chlorophenyl)-Anthranilic Acid [cytosol]. Glucuronate transport in via proton symport N-(2-Hydroxymethyl-3-Chlorophenyl)-Anthranilic Acid, periplasmatic, no gene assigned.
- N-(2-Hydroxymethyl-3-Chloro-4-Hydroxyphenyl)-Anthranilic Acid [extracellular space] <=> N-(2-Hydroxymethyl-3-Chloro-4-Hydroxyphenyl)-Anthranilic Acid [periplasm]. N-(2-Hydroxymethyl-3-Chloro-4-Hydroxyphenyl)-Anthranilic Acid  diffusion extracellular to periplasm, no gene assigned.
- proton [periplasm] + N-(2-Hydroxymethyl-3-Chloro-4-Hydroxyphenyl)-Anthranilic Acid [periplasm] => proton [cytosol] + N-(2-Hydroxymethyl-3-Chloro-4-Hydroxyphenyl)-Anthranilic Acid [cytosol]. Glucuronate transport in via proton symport N-(2-Hydroxymethyl-3-Chloro-4-Hydroxyphenyl)-Anthranilic Acid, periplasmatic, no gene assigned.
- N-(2-Formyl-3-Chlorophenyl) Anthranilic Acid [extracellular space] <=> N-(2-Formyl-3-Chlorophenyl) Anthranilic Acid [periplasm]. N-(2-Formyl-3-Chlorophenyl) Anthranilic Acid  diffusion extracellular to periplasm, no gene assigned.
- proton [periplasm] + N-(2-Formyl-3-Chlorophenyl) Anthranilic Acid [periplasm] => proton [cytosol] + N-(2-Formyl-3-Chlorophenyl) Anthranilic Acid [cytosol]. Glucuronate transport in via proton symport N-(2-Formyl-3-Chlorophenyl) Anthranilic Acid, periplasmatic, no gene assigned.
- Tolfenamic Acid M4A [extracellular space] <=> Tolfenamic Acid M4A [periplasm]. Tolfenamic Acid M4A diffusion extracellular to periplasm, no gene assigned.
- proton [periplasm] + Tolfenamic Acid M4A [periplasm] => proton [cytosol] + Tolfenamic Acid M4A [cytosol]. Glucuronate transport in via proton symport Tolfenamic Acid M4A, periplasmatic, no gene assigned.
- N-(2-Methyl-3- Chloro-4-Hydroxyphenyl)-Anthranilic Acid [extracellular space] <=> N-(2-Methyl-3- Chloro-4-Hydroxyphenyl)-Anthranilic Acid [periplasm]. N-(2-Methyl-3- Chloro-4-Hydroxyphenyl)-Anthranilic Acid  diffusion extracellular to periplasm, no gene assigned.
- proton [periplasm] + N-(2-Methyl-3- Chloro-4-Hydroxyphenyl)-Anthranilic Acid [periplasm] => proton [cytosol] + N-(2-Methyl-3- Chloro-4-Hydroxyphenyl)-Anthranilic Acid [cytosol]. Glucuronate transport in via proton symport N-(2-Methyl-3- Chloro-4-Hydroxyphenyl)-Anthranilic Acid, periplasmatic, no gene assigned.
- Tolfenamic Acid M5A [extracellular space] <=> Tolfenamic Acid M5A [periplasm]. Tolfenamic Acid M5A diffusion extracellular to periplasm, no gene assigned.
- proton [periplasm] + Tolfenamic Acid M5A [periplasm] => proton [cytosol] + Tolfenamic Acid M5A [cytosol]. Glucuronate transport in via proton symport Tolfenamic Acid M5A, periplasmatic, no gene assigned.
- Tolfenamic Acid M5B [extracellular space] <=> Tolfenamic Acid M5B [periplasm]. Tolfenamic Acid M5B diffusion extracellular to periplasm, no gene assigned.
- proton [periplasm] + Tolfenamic Acid M5B [periplasm] => proton [cytosol] + Tolfenamic Acid M5B [cytosol]. Glucuronate transport in via proton symport Tolfenamic Acid M5B, periplasmatic, no gene assigned.
- N-(2-Methyl-3-Chloro-5-Hydroxyphenyl)-Anthranilic Acid [extracellular space] <=> N-(2-Methyl-3-Chloro-5-Hydroxyphenyl)-Anthranilic Acid [periplasm]. N-(2-Methyl-3-Chloro-5-Hydroxyphenyl)-Anthranilic Acid  diffusion extracellular to periplasm, no gene assigned.
- proton [periplasm] + N-(2-Methyl-3-Chloro-5-Hydroxyphenyl)-Anthranilic Acid [periplasm] => proton [cytosol] + N-(2-Methyl-3-Chloro-5-Hydroxyphenyl)-Anthranilic Acid [cytosol]. Glucuronate transport in via proton symport N-(2-Methyl-3-Chloro-5-Hydroxyphenyl)-Anthranilic Acid, periplasmatic, no gene assigned.
- N-(2-Methyl-3-Chloro-5-Hydroxyphenyl)-Anthranilic Acid [cytosol] => N-(2-Methyl-3-Chloro-5-Hydroxyphenyl)-Anthranilic Acid [periplasm]. beta-glucuronidase reaction product export N-(2-Methyl-3-Chloro-5-Hydroxyphenyl)-Anthranilic Acid, periplasmatic, no gene assigned.
- N-(2-Carboxy-3-Chlorophenyl)-Anthranilic Acid [extracellular space] <=> N-(2-Carboxy-3-Chlorophenyl)-Anthranilic Acid [periplasm]. N-(2-Carboxy-3-Chlorophenyl)-Anthranilic Acid  diffusion extracellular to periplasm, no gene assigned.
- proton [periplasm] + N-(2-Carboxy-3-Chlorophenyl)-Anthranilic Acid [periplasm] => proton [cytosol] + N-(2-Carboxy-3-Chlorophenyl)-Anthranilic Acid [cytosol]. Glucuronate transport in via proton symport N-(2-Carboxy-3-Chlorophenyl)-Anthranilic Acid, periplasmatic, no gene assigned.
- N-(2-Methyl-3-Chloro-4-Metoxyphenyl)-Anthranilic Acid [extracellular space] <=> N-(2-Methyl-3-Chloro-4-Metoxyphenyl)-Anthranilic Acid [periplasm]. N-(2-Methyl-3-Chloro-4-Metoxyphenyl)-Anthranilic Acid  diffusion extracellular to periplasm, no gene assigned.
- proton [periplasm] + N-(2-Methyl-3-Chloro-4-Metoxyphenyl)-Anthranilic Acid [periplasm] => proton [cytosol] + N-(2-Methyl-3-Chloro-4-Metoxyphenyl)-Anthranilic Acid [cytosol]. Glucuronate transport in via proton symport N-(2-Methyl-3-Chloro-4-Metoxyphenyl)-Anthranilic Acid, periplasmatic, no gene assigned.
- Tolfenamic Acid [cytosol] => Tolfenamic Acid [periplasm]. beta-glucuronidase reaction product export Tolfenamic Acid, periplasmatic, no gene assigned.
- Tolfenamic Acid [extracellular space] <=> Tolfenamic Acid [periplasm]. Tolfenamic Acid diffusion extracellular to periplasm, no gene assigned.
- Telmisartan Glucuronide [extracellular space] <=> Telmisartan Glucuronide [periplasm]. Telmisartan Glucuronide diffusion extracellular to periplasm, no gene assigned.
- proton [periplasm] + Telmisartan Glucuronide [periplasm] => proton [cytosol] + Telmisartan Glucuronide [cytosol]. Glucuronate transport in via proton symport Telmisartan Glucuronide, periplasmatic, no gene assigned.
- Telmisartan [cytosol] => Telmisartan [periplasm]. beta-glucuronidase reaction product export Telmisartan, periplasmatic, no gene assigned.
- Telmisartan [extracellular space] <=> Telmisartan [periplasm]. Telmisartan diffusion extracellular to periplasm, no gene assigned.
- thiomethyl-conjugate-acetaminophen [cytosol] => thiomethyl-conjugate-acetaminophen [periplasm]. beta-glucuronidase reaction product export thiomethyl-conjugate-acetaminophen, periplasmatic, no gene assigned.
- thiomethyl-conjugate-acetaminophen [extracellular space] <=> thiomethyl-conjugate-acetaminophen [periplasm]. thiomethyl-conjugate-acetaminophen diffusion extracellular to periplasm, no gene assigned.
- Trimethylamine N-oxide [extracellular space] <=> Trimethylamine N-oxide [periplasm]. Trimethylamine N-oxide diffusion extracellular to periplasm, no gene assigned.
- trimethylamine [extracellular space] <=> trimethylamine [periplasm]. trimethylamine diffusion extracellular to periplasm, no gene assigned.
- Tolcapone N-Acetyl Amino Glucuronide [extracellular space] <=> Tolcapone N-Acetyl Amino Glucuronide [periplasm]. Tolcapone N-Acetyl Amino Glucuronide diffusion extracellular to periplasm, no gene assigned.
- proton [periplasm] + Tolcapone N-Acetyl Amino Glucuronide [periplasm] => proton [cytosol] + Tolcapone N-Acetyl Amino Glucuronide [cytosol]. Glucuronate transport in via proton symport Tolcapone N-Acetyl Amino Glucuronide, periplasmatic, no gene assigned.
- Tolcapone N-Acetyl Amino Metabolite [cytosol] => Tolcapone N-Acetyl Amino Metabolite [periplasm]. beta-glucuronidase reaction product export Tolcapone N-Acetyl Amino Metabolite, periplasmatic, no gene assigned.
- Tolcapone N-Acetyl Amino Metabolite [extracellular space] <=> Tolcapone N-Acetyl Amino Metabolite [periplasm]. Tolcapone N-Acetyl Amino Metabolite diffusion extracellular to periplasm, no gene assigned.
- Tolcapone Amine Glucuronide [extracellular space] <=> Tolcapone Amine Glucuronide [periplasm]. Tolcapone Amine Glucuronide diffusion extracellular to periplasm, no gene assigned.
- proton [periplasm] + Tolcapone Amine Glucuronide [periplasm] => proton [cytosol] + Tolcapone Amine Glucuronide [cytosol]. Glucuronate transport in via proton symport Tolcapone Amine Glucuronide, periplasmatic, no gene assigned.
- Tolcapone Amine Derivative [cytosol] => Tolcapone Amine Derivative [periplasm]. beta-glucuronidase reaction product export Tolcapone Amine Derivative, periplasmatic, no gene assigned.
- Tolcapone Amine Derivative [extracellular space] <=> Tolcapone Amine Derivative [periplasm]. Tolcapone Amine Derivative diffusion extracellular to periplasm, no gene assigned.
- Tolcapone 3-Beta-D-Glucuronide [extracellular space] <=> Tolcapone 3-Beta-D-Glucuronide [periplasm]. Tolcapone 3-Beta-D-Glucuronide diffusion extracellular to periplasm, no gene assigned.
- proton [periplasm] + Tolcapone 3-Beta-D-Glucuronide [periplasm] => proton [cytosol] + Tolcapone 3-Beta-D-Glucuronide [cytosol]. Glucuronate transport in via proton symport Tolcapone 3-Beta-D-Glucuronide, periplasmatic, no gene assigned.
- Tolcapone [cytosol] => Tolcapone [periplasm]. beta-glucuronidase reaction product export Tolcapone?Ñ?è, periplasmatic, no gene assigned.
- Tolcapone [extracellular space] <=> Tolcapone [periplasm]. Tolcapone?Ñ?è diffusion extracellular to periplasm, no gene assigned.
- Tempol Hydroxylamine [cytosol] => Tempol Hydroxylamine [periplasm]. beta-glucuronidase reaction product export Tempol Hydroxylamine, periplasmatic, no gene assigned.
- Tempol Hydroxylamine [extracellular space] <=> Tempol Hydroxylamine [periplasm]. Tempol Hydroxylamine diffusion extracellular to periplasm, no gene assigned.
- Tempol 1-O-Glucuronide And 4-O-Glucoside [extracellular space] <=> Tempol 1-O-Glucuronide And 4-O-Glucoside [periplasm]. Tempol 1-O-Glucuronide And 4-O-Glucoside diffusion extracellular to periplasm, no gene assigned.
- proton [periplasm] + Tempol 1-O-Glucuronide And 4-O-Glucoside [periplasm] => proton [cytosol] + Tempol 1-O-Glucuronide And 4-O-Glucoside [cytosol]. Glucuronate transport in via proton symport Tempol 1-O-Glucuronide And 4-O-Glucoside, periplasmatic, no gene assigned.
- Tempol 4-O-Glucuronide [extracellular space] <=> Tempol 4-O-Glucuronide [periplasm]. Tempol 4-O-Glucuronide diffusion extracellular to periplasm, no gene assigned.
- proton [periplasm] + Tempol 4-O-Glucuronide [periplasm] => proton [cytosol] + Tempol 4-O-Glucuronide [cytosol]. Glucuronate transport in via proton symport Tempol 4-O-Glucuronide, periplasmatic, no gene assigned.
- Tempol 4-O-Glucoside [cytosol] => Tempol 4-O-Glucoside [periplasm]. beta-glucuronidase reaction product export Tempol 4-O-Glucoside, periplasmatic, no gene assigned.
- Tempol 4-O-Glucoside [extracellular space] <=> Tempol 4-O-Glucoside [periplasm]. Tempol 4-O-Glucoside diffusion extracellular to periplasm, no gene assigned.
- Trehalose [extracellular space] <=> Trehalose [periplasm]. Trehalose diffusion extracellular to periplasm, no gene assigned.
- Phosphoenolpyruvate [cytosol] + Trehalose [periplasm] => Pyruvate [cytosol] + alpha,alpha-Trehalose 6-phosphate [cytosol]. trehalose transport via PEP:Pyr PTS, periplasmatic (EC 2.7.1.69), no gene assigned.
- L-tryptophan [extracellular space] <=> L-tryptophan [periplasm]. L-tryptophan diffusion extracellular to periplasm, no gene assigned.
- proton [periplasm] + L-tryptophan [periplasm] <=> proton [cytosol] + L-tryptophan [cytosol]. L-tryptophan reversible transport via proton symport, periplasmatic, no gene assigned.
- thiomethyl-sulphoxide-acetaminophen-glucuronide [extracellular space] <=> thiomethyl-sulphoxide-acetaminophen-glucuronide [periplasm]. thiomethyl-sulphoxide-acetaminophen-glucuronide diffusion extracellular to periplasm, no gene assigned.
- proton [periplasm] + thiomethyl-sulphoxide-acetaminophen-glucuronide [periplasm] => proton [cytosol] + thiomethyl-sulphoxide-acetaminophen-glucuronide [cytosol]. Glucuronate transport in via proton symport thiomethyl-sulphoxide-acetaminophen-glucuronide, periplasmatic, no gene assigned.
- thiosulfate(2-) [extracellular space] <=> thiosulfate(2-) [periplasm]. thiosulfate(2-) diffusion extracellular to periplasm, no gene assigned.
- ATP [cytosol] + Water [cytosol] + thiosulfate(2-) [periplasm] => ADP [cytosol] + proton [cytosol] + hydrogenphosphate [cytosol] + thiosulfate(2-) [cytosol]. thiosulfate transport via ABC system, periplasmatic (EC 3.6.3.25), no gene assigned.
- tetradecanoate (n-C14:0) [extracellular space] <=> tetradecanoate (n-C14:0) [periplasm]. tetradecanoate (n-C14:0) diffusion extracellular to periplasm, no gene assigned.
- proton [periplasm] + tetradecanoate (n-C14:0) [periplasm] => proton [cytosol] + tetradecanoate (n-C14:0) [cytosol]. Tetradecanoate transport via proton symport, periplasmatic, no gene assigned.
- L-tyrosine [extracellular space] <=> L-tyrosine [periplasm]. L-tyrosine diffusion extracellular to periplasm, no gene assigned.
- proton [periplasm] + L-tyrosine [periplasm] <=> proton [cytosol] + L-tyrosine [cytosol]. L-tyrosine reversible transport via proton symport, periplasmatic, no gene assigned.
- uracil [extracellular space] <=> uracil [periplasm]. uracil diffusion extracellular to periplasm, no gene assigned.
- proton [periplasm] + uracil [periplasm] => proton [cytosol] + uracil [cytosol]. uracil transport in via proton symport, periplasmatic, no gene assigned.
- Uridine [extracellular space] <=> Uridine [periplasm]. Uridine diffusion extracellular to periplasm, no gene assigned.
- proton [periplasm] + Uridine [periplasm] <=> proton [cytosol] + Uridine [cytosol]. Uridine Transport in via Proton Symport Reversible, periplasmatic, no gene assigned.
- Sodium [periplasm] + Uridine [periplasm] => Sodium [cytosol] + Uridine [cytosol]. Uridine Transport in via Sodium Symport, periplasmatic, no gene assigned.
- L-valine [extracellular space] <=> L-valine [periplasm]. L-valine diffusion extracellular to periplasm, no gene assigned.
- ATP [cytosol] + Water [cytosol] + L-valine [periplasm] => ADP [cytosol] + proton [cytosol] + hydrogenphosphate [cytosol] + L-valine [cytosol]. L-valine transport via ABC system, periplasmatic, no gene assigned.
- proton [periplasm] + L-valine [periplasm] <=> proton [cytosol] + L-valine [cytosol]. L-valine reversible transport via proton symport, periplasmatic, no gene assigned.
- Sodium [periplasm] + L-valine [periplasm] => Sodium [cytosol] + L-valine [cytosol]. L-Valine Transport in via Sodium Symport, periplasmatic, no gene assigned.
- Xanthine [extracellular space] <=> Xanthine [periplasm]. Xanthine diffusion extracellular to periplasm, no gene assigned.
- proton [periplasm] + Xanthine [periplasm] => proton [cytosol] + Xanthine [cytosol]. xanthine transport in via proton symport, periplasmatic, no gene assigned.
- xanthosine [extracellular space] <=> xanthosine [periplasm]. xanthosine diffusion extracellular to periplasm, no gene assigned.
- proton [periplasm] + xanthosine [periplasm] <=> proton [cytosol] + xanthosine [cytosol]. Xanthosine transport via proton symport (periplasm), periplasmatic, no gene assigned.
- aldehydo-D-xylose [extracellular space] <=> aldehydo-D-xylose [periplasm]. aldehydo-D-xylose diffusion extracellular to periplasm, no gene assigned.
- ATP [cytosol] + Water [cytosol] + aldehydo-D-xylose [periplasm] => ADP [cytosol] + proton [cytosol] + hydrogenphosphate [cytosol] + aldehydo-D-xylose [cytosol]. D-xylose transport via ABC system, periplasmatic, no gene assigned.
- aldehydo-D-xylose [periplasm] <=> aldehydo-D-xylose [cytosol]. D-Xylose Reversible Transport, periplasmatic, no gene assigned.
- Zinc [extracellular space] <=> Zinc [periplasm]. Zinc diffusion extracellular to periplasm, no gene assigned.
- ATP [cytosol] + Water [cytosol] + Zinc [periplasm] => ADP [cytosol] + proton [cytosol] + hydrogenphosphate [cytosol] + Zinc [cytosol]. zinc transport via ABC system, periplasmatic (EC 3.6.3.5), no gene assigned.

Subsystem: Transport, periplasmatic